Cell Envelope Biosynthesis in an organism or community that the file does not name
Subsystem of SRR9206504.asm1 (Gibbons-Lab/2021_microbiome_course_data), a genome-scale metabolic model of an organism or community that the file does not name. It holds 44 reactions and 35 genes.
The model file names no subsystems; reactions are grouped by the subsystem or pathway that their identifiers have in BiGG, VMH, KEGG or MetaCyc, so a group may be only a fragment of its pathway.

reaction | equation | compartment | EC | gene rule | PMID
3HAD80: 3-hydroxyacyl-[acyl-carrier-protein] dehydratase (n-C8:0) | (R)-3-Hydroxyoctanoyl-[acyl-carrier protein] → H2O + Trans-Oct-2-enoyl-[acyl-carrier protein] | cytosol | 2.3.1.-, 2.3.1.85, 2.3.1.86, 4.2.1.58, 4.2.1.59, 4.2.1.61 | k141_54_68 | -
EAR80x: Enoyl-[acyl-carrier-protein] reductase (NADH) (n-C8:0) | H+ + NADH + Trans-Oct-2-enoyl-[acyl-carrier protein] → NAD+ + Octanoyl-ACP (n-C8:0ACP) | cytosol | 2.3.1.- | k141_32_19 | -
FA80ACPHi: Fatty-acyl-ACP hydrolase | H2O + Octanoyl-ACP (n-C8:0ACP) → Acyl carrier protein + H+ + Octanoate (n-C8:0) | cytosol | 3.1.2.21 | - | -
AACPS2: Acyl-[acyl-carrier-protein] synthetase  (n-C14:1) | Acyl carrier protein + ATP + Tetradecenoate (n-C14:1) → AMP + Diphosphate + Cis-tetradec-7-enoyl-[acyl-carrier protein] (n-C14:1) | cytosol | 6.2.1.20 | k141_53_89 or k141_82_11 or (k141_28_6 and k141_82_11) or (k141_61_171 and k141_82_11) | -
AACPS4: Acyl-[acyl-carrier-protein] synthetase  (n-C16:1) | Acyl carrier protein + ATP + Hexadecenoate (n-C16:1) → AMP + Cis-hexadec-9-enoyl-[acyl-carrier protein] (n-C16:1) + Diphosphate | cytosol | - | k141_53_89 or k141_82_11 or (k141_28_6 and k141_82_11) or (k141_61_171 and k141_82_11) | -
AACPS7: Acyl-[acyl-carrier-protein] synthetase  (n-C12:0) | Acyl carrier protein + ATP + Dodecanoate (n-C12:0) → AMP + Dodecanoyl-ACP (n-C12:0ACP) + Diphosphate | cytosol | 6.2.1. | k141_53_89 or k141_82_11 or (k141_28_6 and k141_82_11) or (k141_61_171 and k141_82_11) | -
AACPS9: Acyl-[acyl-carrier-protein] synthetase  (n-C8:0) | Acyl carrier protein + ATP + Octanoate (n-C8:0) → AMP + Octanoyl-ACP (n-C8:0ACP) + Diphosphate | cytosol | 6.2.1. | k141_53_89 or k141_82_11 or (k141_28_6 and k141_82_11) or (k141_61_171 and k141_82_11) | -
ALAALAr: D-alanine-D-alanine ligase (reversible) | 2 D-Alanine + ATP ⇌ ADP + D-Alanyl-D-alanine + H+ + Phosphate | cytosol | 6.3.2.4 | k141_34_153 or k141_82_357 | -
UGMDDS: UDP-N-acetylmuramoyl-L-alanyl-D-glutamyl-meso-2,6-diaminopimeloyl-D-alanyl-D-alanine synthetase | D-Alanyl-D-alanine + ATP + UDP-N-acetylmuramoyl-L-alanyl-D-gamma-glutamyl-meso-2,6-diaminopimelate → ADP + H+ + Phosphate + UDP-N-acetylmuramoyl-L-alanyl-D-glutamyl-meso-2,6-diaminopimeloyl-D-alanyl-D-alanine | cytosol | 6.3.2.10 | k141_82_293 | -
PAPPT3: Phospho-N-acetylmuramoyl-pentapeptide-transferase (meso-2,6-diaminopimelate) | Undecaprenyl phosphate + UDP-N-acetylmuramoyl-L-alanyl-D-glutamyl-meso-2,6-diaminopimeloyl-D-alanyl-D-alanine → Undecaprenyl-diphospho-N-acetylmuramoyl-L-alanyl-D-glutamyl-meso-2,6-diaminopimeloyl-D-alanyl-D-alanine + UMP | cytosol | 2.7.8.13 | k141_82_110 | -
UAGPT3: UDP-N-acetylglucosamine-N-acetylmuramyl-(pentapeptide)pyrophosphoryl-undecaprenol N-acetylglucosamine transferase | UDP-N-acetyl-D-glucosamine + Undecaprenyl-diphospho-N-acetylmuramoyl-L-alanyl-D-glutamyl-meso-2,6-diaminopimeloyl-D-alanyl-D-alanine → H+ + Undecaprenyl-diphospho-N-acetylmuramoyl-(N-acetylglucosamine)-L-ala-D-glu-meso-2,6-diaminopimeloyl-D-ala-D-ala + UDP | cytosol | 2.4.1.227 | k141_82_107 | -
FACOAL100t2pp: Fatty-acid-CoA ligase (decanoate transport via vectoral Co-A coupling) | ATP [cytosol] + CoA [cytosol] + Decanoate (n-C10:0) [periplasm] + H+ [periplasm] → AMP [cytosol] + Decanoyl-CoA (n-C10:0CoA) [cytosol] + H+ [cytosol] + Diphosphate [cytosol] | several | - | k141_11_446 or k141_53_89 or k141_82_408 or k141_86_352 | -
FACOAE100: Fatty-acid-CoA thioesterase (decanoate) | Decanoyl-CoA (n-C10:0CoA) + H2O → CoA + Decanoate (n-C10:0) + H+ | cytosol | 3.1.2.2 | - | -
FACOAL120t2pp: Fatty-acid-CoA ligase (dodecanoate transport via vectoral Co-A coupling) | ATP [cytosol] + CoA [cytosol] + Dodecanoate (n-C12:0) [periplasm] + H+ [periplasm] → AMP [cytosol] + Dodecanoyl-CoA (n-C12:0CoA) [cytosol] + H+ [cytosol] + Diphosphate [cytosol] | several | - | k141_11_446 or k141_53_89 or k141_82_408 or k141_86_352 | -
FACOAE120: Fatty-acid-CoA thioesterase (dodecanoate) | Dodecanoyl-CoA (n-C12:0CoA) + H2O → CoA + Dodecanoate (n-C12:0) + H+ | cytosol | 3.1.2.2 | - | -
FACOAL140t2pp: Fatty-acid-CoA ligase (tetradecanoate transport via vectoral Co-A coupling) | ATP [cytosol] + CoA [cytosol] + H+ [periplasm] + Tetradecanoate (n-C14:0) [periplasm] → AMP [cytosol] + H+ [cytosol] + Diphosphate [cytosol] + Tetradecanoyl-CoA (n-C14:0CoA) [cytosol] | several | - | k141_11_446 or k141_53_89 or k141_82_408 or k141_86_352 | -
FACOAE140: Fatty-acid-CoA thioesterase (tetradecanoate) | H2O + Tetradecanoyl-CoA (n-C14:0CoA) → CoA + H+ + Tetradecanoate (n-C14:0) | cytosol | 3.1.2.2 | - | -
FACOAL141t2pp: Fatty-acid-CoA ligase (tetradecenoate transport via vectoral Co-A coupling) | ATP [cytosol] + CoA [cytosol] + H+ [periplasm] + Tetradecenoate (n-C14:1) [periplasm] → AMP [cytosol] + H+ [cytosol] + Diphosphate [cytosol] + Tetradecenoyl-CoA (n-C14:1CoA) [cytosol] | several | - | k141_11_446 or k141_53_89 or k141_82_408 or k141_86_352 | -
FACOAE141: Fatty-acid-CoA thioesterase (tetradecenoate) | H2O + Tetradecenoyl-CoA (n-C14:1CoA) → CoA + H+ + Tetradecenoate (n-C14:1) | cytosol | - | - | -
FACOAL160t2pp: Fatty-acid-CoA ligase (hexadecanoate transport via vectoral Co-A coupling) | ATP [cytosol] + CoA [cytosol] + H+ [periplasm] + Hexadecanoate (n-C16:0) [periplasm] → AMP [cytosol] + H+ [cytosol] + Palmitoyl-CoA (n-C16:0CoA) [cytosol] + Diphosphate [cytosol] | several | - | k141_11_446 or k141_53_89 or k141_82_408 or k141_86_352 | -
FACOAE160: Fatty-acid-CoA thioesterase (hexadecanoate) | H2O + Palmitoyl-CoA (n-C16:0CoA) → CoA + H+ + Hexadecanoate (n-C16:0) | cytosol | 3.1.2.2, 3.1.2.22 | - | -
FACOAL161t2pp: Fatty-acid-CoA ligase (hexadecenoate transport via vectoral Co-A coupling) | ATP [cytosol] + CoA [cytosol] + H+ [periplasm] + Hexadecenoate (n-C16:1) [periplasm] → AMP [cytosol] + H+ [cytosol] + Hexadecenoyl-CoA (n-C16:1CoA) [cytosol] + Diphosphate [cytosol] | several | - | k141_11_446 or k141_53_89 or k141_82_408 or k141_86_352 | -
FACOAE161: Fatty-acid-CoA thioesterase (hexadecenoate) | H2O + Hexadecenoyl-CoA (n-C16:1CoA) → CoA + H+ + Hexadecenoate (n-C16:1) | cytosol | - | - | -
FACOAL180t2pp: Fatty-acid-CoA ligase (octadecanoate transport via vectoral Co-A coupling) | ATP [cytosol] + CoA [cytosol] + H+ [periplasm] + Octadecanoate (n-C18:0) [periplasm] → AMP [cytosol] + H+ [cytosol] + Diphosphate [cytosol] + Stearoyl-CoA (n-C18:0CoA) [cytosol] | several | - | k141_11_446 or k141_53_89 or k141_82_408 or k141_86_352 | -
FACOAL181t2pp: Fatty-acid-CoA ligase (octadecenoate transport via vectoral Co-A coupling) | ATP [cytosol] + CoA [cytosol] + H+ [periplasm] + Octadecenoate (n-C18:1) [periplasm] → AMP [cytosol] + H+ [cytosol] + Octadecenoyl-CoA (n-C18:1CoA) [cytosol] + Diphosphate [cytosol] | several | - | k141_11_446 or k141_53_89 or k141_82_408 or k141_86_352 | -
FACOAE181: Fatty-acid-CoA thioesterase (octadecenoate) | H2O + Octadecenoyl-CoA (n-C18:1CoA) → CoA + H+ + Octadecenoate (n-C18:1) | cytosol | - | - | -
FACOAL60t2pp: Fatty-acid-CoA ligase (hexanoate transport via vectoral Co-A coupling) | ATP [cytosol] + CoA [cytosol] + H+ [periplasm] + Hexanoate (n-C6:0) [periplasm] → AMP [cytosol] + H+ [cytosol] + Hexanoyl-CoA (n-C6:0CoA) [cytosol] + Diphosphate [cytosol] | several | - | k141_11_446 or k141_53_89 or k141_82_408 or k141_86_352 | -
FACOAE60: Fatty-acid-CoA thioesterase (hexanoate) | H2O + Hexanoyl-CoA (n-C6:0CoA) → CoA + H+ + Hexanoate (n-C6:0) | cytosol | - | - | -
FACOAL80t2pp: Fatty-acid-CoA ligase (octanoate transport via vectoral Co-A coupling) | ATP [cytosol] + CoA [cytosol] + H+ [periplasm] + Octanoate (n-C8:0) [periplasm] → AMP [cytosol] + H+ [cytosol] + Octanoyl-CoA (n-C8:0CoA) [cytosol] + Diphosphate [cytosol] | several | - | k141_11_446 or k141_53_89 or k141_82_408 or k141_86_352 | -
G1PACT: Glucosamine-1-phosphate N-acetyltransferase | Acetyl-CoA + D-Glucosamine 1-phosphate → N-Acetyl-D-glucosamine 1-phosphate + CoA + H+ | cytosol | 2.3.1.157, 2.3.1.4 | k141_25_59 or k141_34_130 or k141_53_162 or k141_85_95 | -
UAGDP: UDP-N-acetylglucosamine diphosphorylase | N-Acetyl-D-glucosamine 1-phosphate + H+ + UTP → Diphosphate + UDP-N-acetyl-D-glucosamine | cytosol | 2.7.7.23 | k141_25_59 or k141_34_130 or k141_53_162 or k141_85_95 | -
UAGCVT: UDP-N-acetylglucosamine 1-carboxyvinyltransferase | Phosphoenolpyruvate + UDP-N-acetyl-D-glucosamine → Phosphate + UDP-N-acetyl-3-O-(1-carboxyvinyl)-D-glucosamine | cytosol | 2.5.1.7 | k141_33_16 | -
UAPGR: UDP-N-acetylenolpyruvoylglucosamine reductase | H+ + NADPH + UDP-N-acetyl-3-O-(1-carboxyvinyl)-D-glucosamine → NADP+ + UDP-N-acetylmuramate | cytosol | 1.3.1.98 | k141_34_12 or k141_53_175 | -
UAMAS: UDP-N-acetylmuramoyl-L-alanine synthetase | L-Alanine + ATP + UDP-N-acetylmuramate → ADP + H+ + Phosphate + UDP-N-acetylmuramoyl-L-alanine | cytosol | 6.3.2.8 | k141_82_106 or k141_82_109 | -
UAMAGS: UDP-N-acetylmuramoyl-L-alanyl-D-glutamate synthetase | ATP + D-Glutamate + UDP-N-acetylmuramoyl-L-alanine → ADP + H+ + Phosphate + UDP-N-acetylmuramoyl-L-alanyl-D-glutamate | cytosol | 6.3.2.9 | k141_82_109 | -
UAAGDS: UDP-N-acetylmuramoyl-L-alanyl-D-glutamyl-meso-2,6-diaminopimelate synthetase | Meso-2,6-Diaminoheptanedioate + ATP + UDP-N-acetylmuramoyl-L-alanyl-D-glutamate → ADP + H+ + Phosphate + UDP-N-acetylmuramoyl-L-alanyl-D-gamma-glutamyl-meso-2,6-diaminopimelate | cytosol | 6.3.2.13 | k141_82_111 | -
GALUi: UTP-glucose-1-phosphate uridylyltransferase (irreversible) | D-Glucose 1-phosphate + H+ + UTP → Diphosphate + UDPglucose | cytosol | 2.7.7.64, 2.7.7.9 | k141_29_61 or k141_85_95 | -
GF6PTA: Glutamine-fructose-6-phosphate transaminase | D-Fructose 6-phosphate + L-Glutamine → D-Glucosamine 6-phosphate + L-Glutamate | cytosol | 2.6.1.16 | k141_9_111 | -
PGAMT: Phosphoglucosamine mutase | D-Glucosamine 1-phosphate ⇌ D-Glucosamine 6-phosphate | cytosol | 5.4.2.10 | k141_32_28 or k141_91_115 | -
GLUR: Glutamate racemase | D-Glutamate ⇌ L-Glutamate | cytosol | 5.1.1.3 | k141_82_368 | -
MAN1PT2: Mannose-1-phosphate guanylyltransferase (GDP) | GDP + H+ + D-Mannose 1-phosphate → GDP-D-mannose + Phosphate | cytosol | 2.7.7.22 | k141_11_447 or k141_53_218 or k141_53_251 | -
MI1PP: Myo-inositol 1-phosphatase | H2O + 1D-myo-Inositol 1-phosphate → Myo-Inositol + Phosphate | cytosol | 3.1.3.25 | k141_11_413 | -
UDCPDP: Undecaprenyl-diphosphatase | H2O + Undecaprenyl diphosphate → H+ + Phosphate + Undecaprenyl phosphate | cytosol | - | k141_60_7 or k141_66_75 | -
UDCPDPex: Undecaprenyl-diphosphatase (periplasm) | H2O + Undecaprenyl diphosphate → H+ + Phosphate + Undecaprenyl phosphate | extracellular space | - | k141_66_75 | -